Transport in Melioribacter roseus P3M-2
Subsystem of KBase model GCF_000279145.1, a genome-scale metabolic model of Melioribacter roseus P3M-2. It holds 34 reactions and 24 genes.
The model file names no subsystems; reactions are grouped by the subsystem or pathway that their identifiers have in BiGG, VMH, KEGG or MetaCyc, so a group may be only a fragment of its pathway.

reaction | equation | compartment | EC | gene rule | PMID
ADNt2r | H+ [extracellular space] + Adenosine [extracellular space] ⇌ H+ [cytosol] + Adenosine [cytosol] | several | - | MROS_RS12660 | -
Lead (Pb+2) ABC transporter | H2O [cytosol] + ATP [cytosol] + Pb [cytosol] → ADP [cytosol] + Phosphate [cytosol] + H+ [cytosol] + Pb [extracellular space] | several | - | MROS_RS04095 and MROS_RS01725 | -
deoxyuridine transport in via proton symport | H+ [extracellular space] + Deoxyuridine [extracellular space] ⇌ H+ [cytosol] + Deoxyuridine [cytosol] | several | - | MROS_RS12660 | -
phosphate ABC transporter permease protein | PPi [cytosol] + H+ [cytosol] → PPi [extracellular space] + H+ [extracellular space] | several | - | MROS_RS06815 | -
salicin transport via PEP:Pyr PTS | Phosphoenolpyruvate [cytosol] + Salicin [extracellular space] ⇌ Pyruvate [cytosol] + Salicin-6P [cytosol] | several | - | MROS_RS13250 | -
INSt2r | H+ [extracellular space] + Inosine [extracellular space] ⇌ H+ [cytosol] + Inosine [cytosol] | several | - | MROS_RS12660 | -
Transport of cytidine, extracellular | H+ [extracellular space] + Cytidine [extracellular space] ⇌ H+ [cytosol] + Cytidine [cytosol] | several | - | MROS_RS12660 | -
Transport of thymidine, extracellular | H+ [extracellular space] + Thymidine [extracellular space] ⇌ H+ [cytosol] + Thymidine [cytosol] | several | - | MROS_RS12660 | -
chromate transport out via proton antiport | H+ [extracellular space] + chromate [cytosol] ⇌ H+ [cytosol] + chromate [extracellular space] | several | 2.A.51.-.- | MROS_RS05555 | -
Ammonia transport via diffusion | NH3 [extracellular space] ⇌ NH3 [cytosol] | several | - | MROS_RS12345 and MROS_RS12330 | -
cytochrome oxidase bo3 (ubiquinol-8: 2.5 protons) | 0.5 O2 [cytosol] + 2.5 H+ [cytosol] + Ubiquinol-8 [cytosol] → H2O [cytosol] + 2.5 H+ [extracellular space] + Ubiquinone-8 [cytosol] | several | - | (MROS_RS04365 and MROS_RS04360) or MROS_RS02410 | -
Transport of deoxyadenosine, extracellular | H+ [extracellular space] + Deoxyadenosine [extracellular space] ⇌ H+ [cytosol] + Deoxyadenosine [cytosol] | several | - | MROS_RS12660 | -
Transport of deoxycytidine, extracellular | H+ [extracellular space] + Deoxycytidine [extracellular space] ⇌ H+ [cytosol] + Deoxycytidine [cytosol] | several | - | MROS_RS12660 | -
deoxyguanosine transport in via proton symport | H+ [extracellular space] + Deoxyguanosine [extracellular space] ⇌ H+ [cytosol] + Deoxyguanosine [cytosol] | several | - | MROS_RS12660 | -
deoxyinosine transport in via proton symport | H+ [extracellular space] + Deoxyinosine [extracellular space] ⇌ H+ [cytosol] + Deoxyinosine [cytosol] | several | - | MROS_RS12660 | -
ATP phosphohydrolase (vitamin B12-importing) | H2O [cytosol] + ATP [cytosol] + Vitamin B12r [extracellular space] → ADP [cytosol] + Phosphate [cytosol] + H+ [cytosol] + Vitamin B12r [cytosol] | several | 3.6.3.33 | MROS_RS02385 and MROS_RS00680 | -
Arsenate transporter | Arsenate [cytosol] → Arsenate [extracellular space] | several | - | MROS_RS00105 | -
Inorganic phosphate transporter | Phosphate [cytosol] + H+ [cytosol] → Phosphate [extracellular space] + H+ [extracellular space] | several | 2.A.20.-.- | MROS_RS06815 | -
ZN2t4 | Zn2+ [cytosol] + H+ [extracellular space] + K+ [extracellular space] ⇌ Zn2+ [extracellular space] + H+ [cytosol] + K+ [cytosol] | several | - | MROS_RS03005 and MROS_RS03010 and MROS_RS06200 | -
cobalt transport in/out via permease (no H+) | Co2+ [cytosol] ⇌ Co2+ [extracellular space] | several | - | MROS_RS09840 | -
cadminum transport out via antiport | H+ [extracellular space] + K+ [extracellular space] + Cd2+ [cytosol] ⇌ H+ [cytosol] + K+ [cytosol] + Cd2+ [extracellular space] | several | - | MROS_RS03005 and MROS_RS03010 and MROS_RS06200 | -
Hypoxanthine ion-coupled transport | H+ [extracellular space] + HYXN [extracellular space] ⇌ H+ [cytosol] + HYXN [cytosol] | several | - | MROS_RS08600 | -
cytochrome-c oxidase (H+/e- = 2) | 0.5 O2 [cytosol] + 6 H+ [cytosol] + 2 Cytochrome c2+ [cytosol] ⇌ H2O [cytosol] + 4 H+ [extracellular space] + 2 Cytochrome c3+ [cytosol] | several | 1.9.3.1 | MROS_RS00195 and MROS_RS00190 and MROS_RS00180 | -
Biotin ABC transporter | H2O [cytosol] + ATP [cytosol] + BIOT [extracellular space] → ADP [cytosol] + Phosphate [cytosol] + H+ [cytosol] + BIOT [cytosol] | several | - | MROS_RS14215 | -
O2 transport via diffusion | O2 [extracellular space] ⇌ O2 [cytosol] | several | - | - | -
Vitamin ABC transport | H2O [cytosol] + ATP [cytosol] + Vitamin B12 [extracellular space] → ADP [cytosol] + Phosphate [cytosol] + H+ [cytosol] + Vitamin B12 [cytosol] | several | - | MROS_RS02385 and MROS_RS00680 | -
CO2 transporter via diffusion | CO2 [extracellular space] ⇌ CO2 [cytosol] | several | - | - | -
chlorideion transport out via diffusion | Cl- [extracellular space] → Cl- [cytosol] | several | - | - | -
sulfate transport in via proton symport | Sulfate [extracellular space] + H+ [extracellular space] → Sulfate [cytosol] + H+ [cytosol] | several | 2.A.53.-.- | - | -
transport of 4-hydroxybenzyl alcohol [extraorganism-cytosol](passive) | 4-Hydroxy-benzylalcohol [cytosol] → 4-Hydroxy-benzylalcohol [extracellular space] | several | - | - | -
Copper transport via ABC system | H2O [cytosol] + ATP [cytosol] + Cu2+ [extracellular space] → ADP [cytosol] + Phosphate [cytosol] + Cu2+ [cytosol] + H+ [cytosol] | several | - | MROS_RS01725 and MROS_RS04095 and MROS_RS07790 | -
Copper-transporting ATPase | H2O [cytosol] + ATP [cytosol] + Cu2+ [cytosol] → ADP [cytosol] + Phosphate [cytosol] + Cu2+ [extracellular space] + H+ [cytosol] | several | 3.6.3.-, 3.6.3.4, 3.A.3.-.- | MROS_RS01725 and MROS_RS04095 and MROS_RS07790 | -
Mg2+-importing ATPase | H2O [cytosol] + ATP [cytosol] + Mg [extracellular space] → ADP [cytosol] + Phosphate [cytosol] + H+ [cytosol] + Mg [cytosol] | several | 3.6.3.2, 7.2.2.m | - | -
magnesium transport in/out via permease (no H+) | Mg [cytosol] ⇌ Mg [extracellular space] | several | 1.A.35.-.- | MROS_RS09840 | -

Genes: MROS_RS12660, MROS_RS04095, MROS_RS01725, MROS_RS06815, MROS_RS13250, MROS_RS07790, MROS_RS05555, MROS_RS12345, MROS_RS12330, MROS_RS04365, MROS_RS04360, MROS_RS02410, MROS_RS02385, MROS_RS00680, MROS_RS00105, MROS_RS03005, MROS_RS03010, MROS_RS06200, MROS_RS09840, MROS_RS08600, MROS_RS00195, MROS_RS00190, MROS_RS00180, MROS_RS14215